ccme_p (ZOROLOLO/Chroococcidiopsis_GEM): heptadecane biosynthesis
Organism: an organism or community that the file does not name
5 reactions and 7 genes.

- H+ + Octadecanal → CO + Heptadecane in the cytosol. Octadecanal alkane-lyase (EC 4.1.99.5), encoded by NZ_CP083761_1_3664.
- ATP + ACP + Myristic acid → PPi + H+ + AMP + Myristoyl-ACP in the cytosol. myristate-[acyl-carrier-protein] ligase (EC 6.2.1.20), encoded by NZ_CP083761_1_2234 or NZ_CP083761_1_2260 or NZ_CP083761_1_3067 or NZ_CP083761_1_3134 or NZ_CP083761_1_3135 or NZ_CP083761_1_5400. MetaNetX MNXR117985.
- ATP + ACP + ddca → PPi + H+ + AMP + Dodecanoyl-ACP in the cytosol. laurate-[acyl-carrier-protein] ligase (EC 6.2.1.20), encoded by NZ_CP083761_1_2234 or NZ_CP083761_1_2260 or NZ_CP083761_1_3067 or NZ_CP083761_1_3134 or NZ_CP083761_1_3135 or NZ_CP083761_1_5400. MetaNetX MNXR117984.
- ATP + ACP + Decanoate → PPi + H+ + AMP + Decanoyl-ACP in the cytosol. acyl-[acyl-carrier-protein] synthetase  (n-C10:0) (EC 6.2.1.20), encoded by NZ_CP083761_1_2234 or NZ_CP083761_1_2260 or NZ_CP083761_1_3067 or NZ_CP083761_1_3134 or NZ_CP083761_1_3135 or NZ_CP083761_1_5400.
- ATP + ACP + octanoate → PPi + H+ + AMP + Octanoyl-ACP in the cytosol. acyl-[acyl-carrier-protein] synthetase  (n-C8:0) (EC 6.2.1.20), encoded by NZ_CP083761_1_2234 or NZ_CP083761_1_2260 or NZ_CP083761_1_3067 or NZ_CP083761_1_3134 or NZ_CP083761_1_3135 or NZ_CP083761_1_5400. MetaNetX MNXR121825.

Genes: NZ_CP083761_1_3664, NZ_CP083761_1_2234, NZ_CP083761_1_2260, NZ_CP083761_1_3067, NZ_CP083761_1_3134, NZ_CP083761_1_3135, NZ_CP083761_1_5400